Pathway: Biosynthesis of secondary metabolites - Shigella sp. PAMC 28760 (part 3 of 3)
KEGG pathway shq01110
Organism: Shigella sp. PAMC 28760 (Prokaryotes > Bacteria > Enterobacteria > Shigella)
Derived from the reference map by orthology, which does not show that the pathway is active here.

[Further reactions]
- L-Ornithine <=> Putrescine. L-Ornithine <=> Putrescine + CO2 (R00670, EC 4.1.1.17). Catalysed by ornithine decarboxylase: A0259_07145, A0259_18390.
- N-Methylputrescine <=> 1-Methylpyrrolinium. N-Methylputrescine + Oxygen + H+ <=> 1-Methylpyrrolinium + Hydrogen peroxide + Ammonia (R04027, EC 1.4.3.21). Catalysed by primary-amine oxidase: tynA.
- S-Adenosylmethioninamine + Putrescine <=> Spermidine. S-Adenosylmethioninamine + Putrescine <=> 5'-Methylthioadenosine + Spermidine (R01920, EC 2.5.1.16). Catalysed by spermidine synthase: A0259_04440.
- sn-Glycerol 3-phosphate <=> Glycerone phosphate. sn-Glycerol 3-phosphate + NAD+ <=> Glycerone phosphate + NADH + H+ (R00842, EC 1.1.1.94). Catalysed by glycerol-3-phosphate dehydrogenase (NAD(P)+): A0259_21910.
- sn-Glycerol 3-phosphate <=> Glycerone phosphate. sn-Glycerol 3-phosphate + NADP+ <=> Glycerone phosphate + NADPH + H+ (R00844, EC 1.1.1.94). Catalysed by glycerol-3-phosphate dehydrogenase (NAD(P)+): A0259_21910.
- sn-Glycerol 3-phosphate <=> Glycerone phosphate. sn-Glycerol 3-phosphate + FAD <=> Glycerone phosphate + FADH2 (R00848, EC 1.1.5.3). Catalysed by glycerol-3-phosphate dehydrogenase: glpA (A0259_15025), glpD (A0259_20885); glycerol-3-phosphate dehydrogenase subunit B: A0259_15030; glycerol-3-phosphate dehydrogenase subunit C: glpC (A0259_15035).
- sn-Glycerol 3-phosphate <=> 1-Acyl-sn-glycerol 3-phosphate. sn-Glycerol 3-phosphate + Acyl-CoA <=> 1-Acyl-sn-glycerol 3-phosphate + CoA (R00851, EC 2.3.1.15). Catalysed by glycerol-3-phosphate O-acyltransferase: A0259_01815.
- sn-Glycerol 3-phosphate <=> 1-Acyl-sn-glycerol 3-phosphate. Acyl phosphate + sn-Glycerol 3-phosphate <=> 1-Acyl-sn-glycerol 3-phosphate + Orthophosphate (R12241, EC 2.3.1.275). Catalysed by acyl phosphate:glycerol-3-phosphate acyltransferase: A0259_19040.
- D-Ribulose 5-phosphate <=> D-Xylulose 5-phosphate (R01529, EC 5.1.3.1). Catalysed by ribulose-phosphate 3-epimerase: A0259_20685.
- 2-Polyprenyl-6-methoxyphenol <=> 2-Polyprenyl-6-methoxy-1,4-benzoquinone. 2-Polyprenyl-6-methoxyphenol + Oxygen <=> 2-Polyprenyl-6-methoxy-1,4-benzoquinone + H2O (R08773, EC 1.14.13.-). Catalysed by 2-octaprenyl-6-methoxyphenol hydroxylase: A0259_18100.
- 2-Polyprenyl-6-methoxy-1,4-benzoquinone <=> 2-Polyprenyl-3-methyl-6-methoxy-1,4-benzoquinone. 2-Polyprenyl-6-methoxy-1,4-benzoquinone + S-Adenosyl-L-methionine <=> 2-Polyprenyl-3-methyl-6-methoxy-1,4-benzoquinone + S-Adenosyl-L-homocysteine (R08774). Catalysed by demethylmenaquinone methyltransferase / 2-methoxy-6-polyprenyl-1,4-benzoquinol methylase: ubiE.
- 2-Polyprenyl-3-methyl-6-methoxy-1,4-benzoquinone <=> 2-Polyprenyl-3-methyl-5-hydroxy-6-methoxy-1,4-benzoquinone. 2-Polyprenyl-3-methyl-6-methoxy-1,4-benzoquinone + Reduced acceptor + Oxygen <=> 2-Polyprenyl-3-methyl-5-hydroxy-6-methoxy-1,4-benzoquinone + Acceptor + H2O (R08775, EC 1.14.13.-). Catalysed by 3-demethoxyubiquinol 3-hydroxylase: ubiF.
- D-Fructose 6-phosphate <=> D-Fructose 1,6-bisphosphate. ATP + D-Fructose 6-phosphate <=> ADP + D-Fructose 1,6-bisphosphate (R00756, EC 2.7.1.11). Catalysed by 6-phosphofructokinase 1: A0259_01155; 6-phosphofructokinase 2: A0259_12670.
- D-Fructose 1,6-bisphosphate <=> Glycerone phosphate + D-Glyceraldehyde 3-phosphate (R01068, EC 4.1.2.13). Catalysed by fructose-bisphosphate aldolase, class II: A0259_18190; fructose-bisphosphate aldolase, class I: A0259_14305.
- D-Glyceraldehyde 3-phosphate <=> Glycerone phosphate (R01015, EC 5.3.1.1). Catalysed by triosephosphate isomerase (TIM): A0259_01170.
- D-Glyceraldehyde 3-phosphate <=> 3-Phospho-D-glyceroyl phosphate. D-Glyceraldehyde 3-phosphate + Orthophosphate + NAD+ <=> 3-Phospho-D-glyceroyl phosphate + NADH + H+ (R01061, EC 1.2.1.12). Catalysed by glyceraldehyde 3-phosphate dehydrogenase (phosphorylating): A0259_11110, A0259_12965.
- D-Glyceraldehyde 3-phosphate + D-Fructose 6-phosphate <=> D-Erythrose 4-phosphate + D-Xylulose 5-phosphate. D-Fructose 6-phosphate + D-Glyceraldehyde 3-phosphate <=> D-Erythrose 4-phosphate + D-Xylulose 5-phosphate (R01067, EC 2.2.1.1). Catalysed by transketolase: A0259_16020, A0259_18235.
- D-Glyceraldehyde 3-phosphate + Sedoheptulose 7-phosphate <=> D-Xylulose 5-phosphate + D-Ribose 5-phosphate. Sedoheptulose 7-phosphate + D-Glyceraldehyde 3-phosphate <=> D-Ribose 5-phosphate + D-Xylulose 5-phosphate (R01641, EC 2.2.1.1). Catalysed by transketolase: A0259_16020, A0259_18235.
- D-Ribose 5-phosphate <=> 5-Phospho-alpha-D-ribose 1-diphosphate. ATP + D-Ribose 5-phosphate <=> AMP + 5-Phospho-alpha-D-ribose 1-diphosphate (R01049, EC 2.7.6.1). Catalysed by ribose-phosphate pyrophosphokinase: A0259_10100.
- D-Ribose 5-phosphate <=> D-Ribulose 5-phosphate (R01056, EC 5.3.1.6). Catalysed by ribose 5-phosphate isomerase A: A0259_18135; ribose 5-phosphate isomerase B: A0259_02075.
- D-Glyceraldehyde 3-phosphate + Sedoheptulose 7-phosphate <=> D-Erythrose 4-phosphate + D-Fructose 6-phosphate. Sedoheptulose 7-phosphate + D-Glyceraldehyde 3-phosphate <=> D-Erythrose 4-phosphate + D-Fructose 6-phosphate (R08575, EC 2.2.1.2). Catalysed by transaldolase: A0259_03860, A0259_16015.
- D-Fructose 6-phosphate <=> D-Fructose 1,6-bisphosphate. D-Fructose 1,6-bisphosphate + H2O <=> D-Fructose 6-phosphate + Orthophosphate (R00762, EC 3.1.3.11). Catalysed by fructose-1,6-bisphosphatase II: A0259_01200, A0259_18215; fructose-1,6-bisphosphatase I: A0259_02810.
- 2-Oxoadipate <=> Glutaryl-CoA. 2-Oxoadipate + CoA + NAD+ <=> Glutaryl-CoA + CO2 + NADH + H+ (R01933, EC 1.2.1.-). Catalysed by dihydrolipoyl dehydrogenase: A0259_04415; 2-oxoglutarate dehydrogenase E2 component (dihydrolipoamide succinyltransferase): A0259_07340.
- Indole <=> L-Tryptophan. L-Serine + Indole <=> L-Tryptophan + H2O (R00674, EC 4.2.1.20). Catalysed by tryptophan synthase alpha chain: A0259_10380; tryptophan synthase beta chain: A0259_10385.
- S-Adenosyl-L-methionine <=> S-Adenosylmethioninamine. S-Adenosyl-L-methionine + H+ <=> S-Adenosylmethioninamine + CO2 (R00178, EC 4.1.1.50). Catalysed by S-adenosylmethionine decarboxylase: A0259_04435.
- Shikimate <=> 3-Dehydroshikimate. Shikimate + NAD+ <=> 3-Dehydroshikimate + NADH + H+ (R06847, EC 1.1.1.282). Catalysed by quinate/shikimate dehydrogenase: A0259_12505.
- L-Arginine <=> Agmatine. L-Arginine <=> Agmatine + CO2 (R00566, EC 4.1.1.19). Catalysed by arginine decarboxylase: A0259_02210; arginine decarboxylase: A0259_18250.
- Agmatine <=> Putrescine. Agmatine + H2O <=> Putrescine + Urea (R01157, EC 3.5.3.11). Catalysed by agmatinase: A0259_18245.
- Prephenate <=> 3-(4-Hydroxyphenyl)pyruvate. Prephenate + NAD+ <=> 3-(4-Hydroxyphenyl)pyruvate + CO2 + NADH + H+ (R01728, EC 1.3.1.12). Catalysed by chorismate mutase / prephenate dehydrogenase: tyrA.
- Isocitrate <=> Oxalosuccinate. Isocitrate + NADP+ <=> Oxalosuccinate + NADPH + H+ (R01899, EC 1.1.1.42). Catalysed by isocitrate dehydrogenase: A0259_09835.
- Oxalosuccinate <=> 2-Oxoglutarate. Oxalosuccinate <=> 2-Oxoglutarate + CO2 (R00268, EC 1.1.1.42). Catalysed by isocitrate dehydrogenase: A0259_09835.
- (S)-Malate <=> Oxaloacetate. (S)-Malate + Quinone <=> Oxaloacetate + Hydroquinone (R00361, EC 1.1.5.4). Catalysed by malate dehydrogenase (quinone): A0259_14875.
- (S)-Malate <=> Fumarate. (S)-Malate <=> Fumarate + H2O (R01082, EC 4.2.1.2). Catalysed by fumarate hydratase D: A0259_12415; fumarate hydratase, class I: A0259_02240, A0259_12085; fumarate hydratase, class II: fumC (A0259_12080); fumarate hydratase E: A0259_18210.
- D-Glucose 1-phosphate <=> alpha-D-Glucose 6-phosphate (R00959, EC 5.4.2.2). Catalysed by phosphoglucomutase: A0259_07120.
- alpha-D-Glucose 6-phosphate <=> beta-D-Glucose 6-phosphate (R02739, EC 5.1.3.15, 5.3.1.9). Catalysed by glucose-6-phosphate 1-epimerase: A0259_12970; glucose-6-phosphate isomerase: pgi (A0259_01715).
- beta-D-Glucose 6-phosphate <=> D-Glucono-1,5-lactone 6-phosphate. beta-D-Glucose 6-phosphate + NADP+ <=> D-Glucono-1,5-lactone 6-phosphate + NADPH + H+ (R02736, EC 1.1.1.363, 1.1.1.49). Catalysed by glucose-6-phosphate 1-dehydrogenase: A0259_13380.
- 6-Phospho-D-gluconate <=> D-Ribulose 5-phosphate. 6-Phospho-D-gluconate + NADP+ <=> D-Ribulose 5-phosphate + CO2 + NADPH + H+ (R01528, EC 1.1.1.44). Catalysed by 6-phosphogluconate dehydrogenase: A0259_13965.
- 6-Phospho-D-gluconate <=> D-Ribulose 5-phosphate. 6-Phospho-D-gluconate + NAD+ <=> D-Ribulose 5-phosphate + CO2 + NADH + H+ (R10221, EC 1.1.1.343). Catalysed by 6-phosphogluconate dehydrogenase: A0259_13965.
- beta-D-Glucose 6-phosphate <=> D-Glucono-1,5-lactone 6-phosphate. beta-D-Glucose 6-phosphate + NAD+ <=> D-Glucono-1,5-lactone 6-phosphate + NADH + H+ (R10907, EC 1.1.1.363). Catalysed by glucose-6-phosphate 1-dehydrogenase: A0259_13380.
- alpha-D-Glucose 6-phosphate <=> beta-D-Fructose 6-phosphate (R02740, EC 5.3.1.9). Catalysed by glucose-6-phosphate isomerase: pgi.
- alpha-D-Glucose 6-phosphate <=> D-Fructose 6-phosphate (R13199, EC 5.3.1.9). Catalysed by glucose-6-phosphate isomerase: pgi.
- D-Glucose 1-phosphate <=> D-Glucose 6-phosphate (R08639, EC 5.4.2.2). Catalysed by phosphoglucomutase: A0259_07120.
- D-Glucose 6-phosphate <=> D-Glucose. ATP + D-Glucose <=> ADP + D-Glucose 6-phosphate (R00299, EC 2.7.1.2). Catalysed by glucokinase: glk (A0259_15695).
- D-Gluconic acid <=> 6-Phospho-D-gluconate. ATP + D-Gluconic acid <=> ADP + 6-Phospho-D-gluconate (R01737, EC 2.7.1.12). Catalysed by gluconokinase: idnK (A0259_02985), gntK (A0259_20945).
- D-Glucose <=> D-Glucono-1,5-lactone. D-Glucose + Ubiquinone <=> D-Glucono-1,5-lactone + Ubiquinol (R06620, EC 1.1.5.2). Catalysed by quinoprotein glucose dehydrogenase: A0259_04455.
- D-Glucose 6-phosphate <=> D-Fructose 6-phosphate (R00771, EC 5.3.1.9). Catalysed by glucose-6-phosphate isomerase: pgi.
- 1D-myo-Inositol 3-phosphate <=> myo-Inositol. 1D-myo-Inositol 3-phosphate + H2O <=> myo-Inositol + Orthophosphate (R01187, EC 3.1.3.25). Catalysed by myo-inositol-1(or 4)-monophosphatase: A0259_16390.
- Starch <=> D-Glucose 1-phosphate. Starch + Orthophosphate <=> Amylose + D-Glucose 1-phosphate (R02111, EC 2.4.1.1). Catalysed by glycogen phosphorylase: A0259_20845, A0259_20905; 4-alpha-glucanotransferase: malQ (A0259_20840).
- Starch <=> Maltose + Dextrin. Starch <=> Dextrin + Maltose (R02112, EC 3.2.1.1). Catalysed by alpha-amylase: malS (A0259_21680).
- Maltodextrin <=> Maltose. Maltodextrin + H2O <=> Maltose (R11262, EC 3.2.1.1). Catalysed by alpha-amylase: malS.
- alpha,alpha-Trehalose <=> D-Glucose. alpha,alpha-Trehalose + H2O <=> 2 D-Glucose (R00010, EC 3.2.1.28). Catalysed by alpha,alpha-trehalase: treA (A0259_10045), treF (A0259_21375).
- L-Homoserine <=> O-Succinyl-L-homoserine. Succinyl-CoA + L-Homoserine <=> CoA + O-Succinyl-L-homoserine (R01777, EC 2.3.1.46). Catalysed by homoserine O-succinyltransferase/O-acetyltransferase: A0259_01655.
- O-Succinyl-L-homoserine <=> Succinate + L-Cystathionine. O-Succinyl-L-homoserine + L-Cysteine <=> L-Cystathionine + Succinate (R03260, EC 2.5.1.48). Catalysed by cystathionine gamma-synthase: A0259_01275.
- Succinate <=> Succinyl-CoA. ATP + Succinate + CoA <=> ADP + Orthophosphate + Succinyl-CoA (R00405, EC 6.2.1.5). Catalysed by succinyl-CoA synthetase alpha subunit: A0259_07350; succinyl-CoA synthetase beta subunit: sucC (A0259_07345).
- Succinate <=> Fumarate. Quinone + Succinate <=> Hydroquinone + Fumarate (R02164, EC 1.3.5.1). Catalysed by succinate dehydrogenase flavoprotein subunit: sdhA (A0259_07320); succinate dehydrogenase iron-sulfur subunit: sdhB (A0259_07325); succinate dehydrogenase cytochrome b subunit: sdhC (A0259_07310); succinate dehydrogenase membrane anchor subunit: sdhD (A0259_07315); succinate dehydrogenase flavoprotein subunit: A0259_02420; succinate dehydrogenase iron-sulfur subunit: A0259_02415; succinate dehydrogenase subunit C: A0259_02410; succinate dehydrogenase subunit D: A0259_02405.
- L-Threonine <=> Glycine. L-Threonine <=> Glycine + Acetaldehyde (R00751, EC 4.1.2.48). Catalysed by threonine aldolase: A0259_08445.
- L-Threonine <=> 2-Oxobutanoate. L-Threonine <=> 2-Oxobutanoate + Ammonia (R00996, EC 4.3.1.19). Catalysed by threonine dehydratase: A0259_00315, A0259_19325.
- Fe-coproporphyrin III <=> Coproporphyrin III. Fe-coproporphyrin III + 2 H+ <=> Coproporphyrin III + Fe2+ (R11329, EC 4.99.1.9). Catalysed by protoporphyrin/coproporphyrin ferrochelatase: A0259_06050.
- Aminofructose 6-phosphate <=> Iminoerythrose 4-phosphate. Aminofructose 6-phosphate + D-Ribose 5-phosphate <=> Iminoerythrose 4-phosphate + Sedoheptulose 7-phosphate (R06590, EC 2.2.1.1). Catalysed by transketolase: A0259_16020, A0259_18235.
- Cadaverine <=> 5-Aminopentanal. Cadaverine + H2O + Oxygen <=> 5-Aminopentanal + Ammonia + Hydrogen peroxide (R06740, EC 1.4.3.21). Catalysed by primary-amine oxidase: tynA.
- AMP <=> ADP. ATP + AMP <=> 2 ADP (R00127, EC 2.7.4.3). Catalysed by adenylate kinase: adk (A0259_06045).
- IMP <=> 1-(5'-Phosphoribosyl)-5-formamido-4-imidazolecarboxamide. IMP + H2O <=> 1-(5'-Phosphoribosyl)-5-formamido-4-imidazolecarboxamide (R01127, EC 3.5.4.10). Catalysed by phosphoribosylaminoimidazolecarboxamide formyltransferase / IMP cyclohydrolase: purH (A0259_01620).
- IMP <=> Xanthosine 5'-phosphate. IMP + NAD+ + H2O <=> Xanthosine 5'-phosphate + NADH + H+ (R01130, EC 1.1.1.205). Catalysed by IMP dehydrogenase: A0259_16255.
- Xanthosine 5'-phosphate <=> Xanthine. Xanthosine 5'-phosphate + Diphosphate <=> Xanthine + 5-Phospho-alpha-D-ribose 1-diphosphate (R02142, EC 2.4.2.22, 2.4.2.8). Catalysed by hypoxanthine phosphoribosyltransferase: A0259_04460; xanthine phosphoribosyltransferase: A0259_05045.
- Xanthosine 5'-phosphate <=> Xanthosine. Xanthosine 5'-phosphate + H2O <=> Xanthosine + Orthophosphate (R02719, EC 3.1.3.5). Catalysed by 5'-nucleotidase: A0259_07045; 5'/3'-nucleotidase: surE (A0259_17320); 5'-nucleotidase / UDP-sugar diphosphatase: ushA (A0259_06075).
- Xanthosine <=> Xanthine. Xanthosine + Orthophosphate <=> Xanthine + alpha-D-Ribose 1-phosphate (R02297, EC 2.4.2.1). Catalysed by purine-nucleoside phosphorylase: deoD (A0259_03715); purine/pyrimidine-nucleoside phosphorylase: A0259_05595.
- L-Asparagine <=> L-Aspartate. ATP + L-Aspartate + Ammonia <=> AMP + Diphosphate + L-Asparagine (R00483, EC 6.3.1.1). Catalysed by aspartate--ammonia ligase: A0259_00185.
- L-Asparagine <=> L-Aspartate. L-Asparagine + H2O <=> L-Aspartate + Ammonia (R00485, EC 3.5.1.1). Catalysed by L-asparaginase: ansA (A0259_12905), ansB (A0259_18345); L-asparaginase / beta-aspartyl-peptidase: A0259_08095.
- Sulfate <=> Adenylyl sulfate. ATP + Sulfate <=> Diphosphate + Adenylyl sulfate (R00529, EC 2.7.7.4). Catalysed by sulfate adenylyltransferase subunit 1: cysN (A0259_17355); sulfate adenylyltransferase subunit 2: A0259_17360.
- L-Asparagine <=> L-Aspartate. ATP + L-Aspartate + L-Glutamine + H2O <=> AMP + Diphosphate + L-Asparagine + L-Glutamate (R00578, EC 6.3.5.4). Catalysed by asparagine synthase (glutamine-hydrolysing): asnB (A0259_07040).
- N-Acetylornithine <=> L-Ornithine. N-Acetylornithine + H2O <=> Acetate + L-Ornithine (R00669, EC 3.5.1.16). Catalysed by acetylornithine deacetylase: A0259_01370.
- Ethanol <=> Acetaldehyde. Ethanol + NADP+ <=> Acetaldehyde + NADPH + H+ (R00746, EC 1.1.1.2). Catalysed by alcohol/geraniol dehydrogenase (NADP+): A0259_02990; alcohol dehydrogenase (NADP+): A0259_05300.
- Ethanol <=> Acetaldehyde. Ethanol + NAD+ <=> Acetaldehyde + NADH + H+ (R00754, EC 1.1.1.1). Catalysed by S-(hydroxymethyl)glutathione dehydrogenase / alcohol dehydrogenase: A0259_05450; alcohol dehydrogenase: A0259_15960; acetaldehyde dehydrogenase / alcohol dehydrogenase: A0259_10280; alcohol dehydrogenase, propanol-preferring: adhP (A0259_11440); alcohol dehydrogenase: A0259_21795.
- 5-Phosphoribosylamine <=> 5-Phospho-alpha-D-ribose 1-diphosphate. 5-Phosphoribosylamine + Diphosphate + L-Glutamate <=> L-Glutamine + 5-Phospho-alpha-D-ribose 1-diphosphate + H2O (R01072, EC 2.4.2.14). Catalysed by amidophosphoribosyltransferase: A0259_15380.
- L-Leucine <=> 4-Methyl-2-oxopentanoate. L-Leucine + 2-Oxoglutarate <=> 4-Methyl-2-oxopentanoate + L-Glutamate (R01090, EC 2.6.1.42). Catalysed by branched-chain amino acid aminotransferase: A0259_00305.
- Phenyllactate <=> Phenylpyruvate. Phenyllactate + NAD+ <=> Phenylpyruvate + NADH + H+ (R01370, EC 1.1.1.237). Catalysed by hydroxycarboxylate dehydrogenase B: A0259_07955.
- Phenyllactate <=> Phenylpyruvate. Phenyllactate + NADP+ <=> Phenylpyruvate + NADPH + H+ (R01371, EC 1.1.1.237). Catalysed by hydroxycarboxylate dehydrogenase B: A0259_07955.
- alpha-D-Glucose <=> beta-D-Glucose (R01602, EC 5.1.3.3). Catalysed by aldose 1-epimerase: A0259_00950.
- beta-D-Glucose <=> beta-D-Glucose 6-phosphate. ATP + beta-D-Glucose <=> ADP + beta-D-Glucose 6-phosphate (R01600, EC 2.7.1.2). Catalysed by glucokinase: glk.
- Apo-[acyl-carrier protein] <=> Acyl-carrier protein. CoA + Apo-[acyl-carrier protein] <=> Adenosine 3',5'-bisphosphate + Acyl-carrier protein (R01625, EC 2.7.8.7). Catalysed by holo-[acyl-carrier protein] synthase: acpS (A0259_16560); enterobactin synthetase component D / holo-[acyl-carrier protein] synthase: A0259_06590.
- alpha-D-Glucose <=> alpha-D-Glucose 6-phosphate. ATP + alpha-D-Glucose <=> ADP + alpha-D-Glucose 6-phosphate (R01786, EC 2.7.1.2). Catalysed by glucokinase: glk.
- (S)-3-Hydroxybutanoyl-CoA <=> Acetoacetyl-CoA. (S)-3-Hydroxybutanoyl-CoA + NAD+ <=> Acetoacetyl-CoA + NADH + H+ (R01975, EC 1.1.1.35). Catalysed by 3-hydroxyacyl-CoA dehydrogenase / enoyl-CoA hydratase / 3-hydroxybutyryl-CoA epimerase: fadJ (A0259_15520); 3-hydroxyacyl-CoA dehydrogenase / enoyl-CoA hydratase / 3-hydroxybutyryl-CoA epimerase / enoyl-CoA isomerase: fadB (A0259_00775).
- N-Acetylornithine <=> N-Acetyl-L-glutamate 5-semialdehyde. N-Acetylornithine + 2-Oxoglutarate <=> N-Acetyl-L-glutamate 5-semialdehyde + L-Glutamate (R02283, EC 2.6.1.11). Catalysed by acetylornithine/N-succinyldiaminopimelate aminotransferase: argD (A0259_20545).
- Bilirubin beta-diglucuronide <=> D-Urobilinogen. Bilirubin beta-diglucuronide + 2 H2O + 3 Reduced acceptor <=> D-Urobilinogen + 2 D-Glucuronate + 3 Acceptor (R04979, EC 3.2.1.31). Catalysed by beta-glucuronidase: A0259_12110.
- Prunasin <=> Mandelonitrile. Prunasin + H2O <=> Mandelonitrile + D-Glucose (R02558, EC 3.2.1.21). Catalysed by beta-glucosidase: A0259_14470.
- Prunasin <=> Amygdalin. Prunasin + D-Glucose <=> Amygdalin + H2O (R02985, EC 3.2.1.21). Catalysed by beta-glucosidase: A0259_14470.
- (S)-3-Hydroxybutanoyl-CoA <=> Crotonoyl-CoA. (S)-3-Hydroxybutanoyl-CoA <=> Crotonoyl-CoA + H2O (R03026, EC 4.2.1.150, 4.2.1.17). Catalysed by short-chain-enoyl-CoA hydratase: A0259_02680; 3-hydroxyacyl-CoA dehydrogenase / enoyl-CoA hydratase / 3-hydroxybutyryl-CoA epimerase: fadJ; 3-hydroxyacyl-CoA dehydrogenase / enoyl-CoA hydratase / 3-hydroxybutyryl-CoA epimerase / enoyl-CoA isomerase: fadB.
- (R)-3-(4-Hydroxyphenyl)lactate <=> 3-(4-Hydroxyphenyl)pyruvate. (R)-3-(4-Hydroxyphenyl)lactate + NAD+ <=> 3-(4-Hydroxyphenyl)pyruvate + NADH + H+ (R03337, EC 1.1.1.237). Catalysed by hydroxycarboxylate dehydrogenase B: A0259_07955.
- (R)-3-(4-Hydroxyphenyl)lactate <=> 3-(4-Hydroxyphenyl)pyruvate. (R)-3-(4-Hydroxyphenyl)lactate + NADP+ <=> 3-(4-Hydroxyphenyl)pyruvate + NADPH + H+ (R03339, EC 1.1.1.237). Catalysed by hydroxycarboxylate dehydrogenase B: A0259_07955.
- 5-Phosphoribosylamine <=> 5'-Phosphoribosylglycinamide. ATP + 5-Phosphoribosylamine + Glycine <=> ADP + Orthophosphate + 5'-Phosphoribosylglycinamide (R04144, EC 6.3.4.13). Catalysed by phosphoribosylamine---glycine ligase: A0259_01615.
- 5'-Phosphoribosylglycinamide <=> 5'-Phosphoribosyl-N-formylglycinamide. 10-Formyltetrahydrofolate + 5'-Phosphoribosylglycinamide <=> Tetrahydrofolate + 5'-Phosphoribosyl-N-formylglycinamide (R04325, EC 2.1.2.2). Catalysed by phosphoribosylglycinamide formyltransferase 1: purN (A0259_16210).
- 5'-Phosphoribosyl-N-formylglycinamide <=> 2-(Formamido)-N1-(5'-phosphoribosyl)acetamidine. ATP + 5'-Phosphoribosyl-N-formylglycinamide + L-Glutamine + H2O <=> ADP + Orthophosphate + 2-(Formamido)-N1-(5'-phosphoribosyl)acetamidine + L-Glutamate (R04463, EC 6.3.5.3). Catalysed by phosphoribosylformylglycinamidine synthase: A0259_16510.
- 2-(Formamido)-N1-(5'-phosphoribosyl)acetamidine <=> Aminoimidazole ribotide. ATP + 2-(Formamido)-N1-(5'-phosphoribosyl)acetamidine <=> ADP + Orthophosphate + Aminoimidazole ribotide (R04208, EC 6.3.3.1). Catalysed by phosphoribosylformylglycinamidine cyclo-ligase: A0259_16205.
- Aminoimidazole ribotide <=> 5-Carboxyamino-1-(5-phospho-D-ribosyl)imidazole. ATP + Aminoimidazole ribotide + HCO3- <=> ADP + Orthophosphate + 5-Carboxyamino-1-(5-phospho-D-ribosyl)imidazole (R07404, EC 6.3.4.18). Catalysed by 5-(carboxyamino)imidazole ribonucleotide synthase: A0259_06275.
- 5-Carboxyamino-1-(5-phospho-D-ribosyl)imidazole <=> 1-(5-Phospho-D-ribosyl)-5-amino-4-imidazolecarboxylate (R07405, EC 5.4.99.18). Catalysed by 5-(carboxyamino)imidazole ribonucleotide mutase: purE (A0259_06280).
- 1-(5-Phospho-D-ribosyl)-5-amino-4-imidazolecarboxylate <=> 1-(5'-Phosphoribosyl)-5-amino-4-(N-succinocarboxamide)-imidazole. ATP + 1-(5-Phospho-D-ribosyl)-5-amino-4-imidazolecarboxylate + L-Aspartate <=> ADP + Orthophosphate + 1-(5'-Phosphoribosyl)-5-amino-4-(N-succinocarboxamide)-imidazole (R04591, EC 6.3.2.6). Catalysed by phosphoribosylaminoimidazole-succinocarboxamide synthase: A0259_16085.
- 1-(5'-Phosphoribosyl)-5-amino-4-(N-succinocarboxamide)-imidazole <=> 1-(5'-Phosphoribosyl)-5-amino-4-imidazolecarboxamide. 1-(5'-Phosphoribosyl)-5-amino-4-(N-succinocarboxamide)-imidazole <=> Fumarate + 1-(5'-Phosphoribosyl)-5-amino-4-imidazolecarboxamide (R04559, EC 4.3.2.2). Catalysed by adenylosuccinate lyase: A0259_09810.
- 1-(5'-Phosphoribosyl)-5-amino-4-imidazolecarboxamide <=> 1-(5'-Phosphoribosyl)-5-formamido-4-imidazolecarboxamide. 10-Formyltetrahydrofolate + 1-(5'-Phosphoribosyl)-5-amino-4-imidazolecarboxamide <=> Tetrahydrofolate + 1-(5'-Phosphoribosyl)-5-formamido-4-imidazolecarboxamide (R04560, EC 2.1.2.3). Catalysed by phosphoribosylaminoimidazolecarboxamide formyltransferase / IMP cyclohydrolase: purH.
- 5'-Phosphoribosylglycinamide <=> 5'-Phosphoribosyl-N-formylglycinamide. Formate + ATP + 5'-Phosphoribosylglycinamide <=> ADP + Orthophosphate + 5'-Phosphoribosyl-N-formylglycinamide (R06974, EC 6.3.1.21). Catalysed by phosphoribosylglycinamide formyltransferase 2: A0259_13365.
- (2S,3S)-3-Hydroxy-2-methylbutanoyl-CoA <=> 2-Methylacetoacetyl-CoA. (2S,3S)-3-Hydroxy-2-methylbutanoyl-CoA + NAD+ <=> 2-Methylacetoacetyl-CoA + NADH + H+ (R04203, EC 1.1.1.35). Catalysed by 3-hydroxyacyl-CoA dehydrogenase / enoyl-CoA hydratase / 3-hydroxybutyryl-CoA epimerase: fadJ; 3-hydroxyacyl-CoA dehydrogenase / enoyl-CoA hydratase / 3-hydroxybutyryl-CoA epimerase / enoyl-CoA isomerase: fadB.
- (2S,3S)-3-Hydroxy-2-methylbutanoyl-CoA <=> 2-Methylbut-2-enoyl-CoA. (2S,3S)-3-Hydroxy-2-methylbutanoyl-CoA <=> 2-Methylbut-2-enoyl-CoA + H2O (R04204, EC 4.2.1.17). Catalysed by 3-hydroxyacyl-CoA dehydrogenase / enoyl-CoA hydratase / 3-hydroxybutyryl-CoA epimerase: fadJ; 3-hydroxyacyl-CoA dehydrogenase / enoyl-CoA hydratase / 3-hydroxybutyryl-CoA epimerase / enoyl-CoA isomerase: fadB.
- 2-Octaprenyl-6-methoxy-1,4-benzoquinone <=> 2-Octaprenyl-3-methyl-6-methoxy-1,4-benzoquinone. 2-Octaprenyl-6-methoxy-1,4-benzoquinone + S-Adenosyl-L-methionine <=> 2-Octaprenyl-3-methyl-6-methoxy-1,4-benzoquinone + S-Adenosyl-L-homocysteine (R04990). Catalysed by demethylmenaquinone methyltransferase / 2-methoxy-6-polyprenyl-1,4-benzoquinol methylase: ubiE.
- 2-Octaprenyl-3-methyl-5-hydroxy-6-methoxy-1,4-benzoquinone <=> Ubiquinone-8. 2-Octaprenyl-3-methyl-5-hydroxy-6-methoxy-1,4-benzoquinone + S-Adenosyl-L-methionine <=> Ubiquinone-8 + S-Adenosyl-L-homocysteine (R05614, EC 2.1.1.64). Catalysed by 2-polyprenyl-6-hydroxyphenyl methylase / 3-demethylubiquinone-9 3-methyltransferase: A0259_14975.
- Links Sinigrin and Sinigrin-6-phosphate. Sinigrin + Protein N(pi)-phospho-L-histidine <=> Sinigrin-6-phosphate + Protein histidine (R13791, EC 2.7.1.-). Catalysed by beta-glucoside PTS system EIICBA component: A0259_00075.
- UDP-glucose <=> D-Glucose 1-phosphate. UTP + D-Glucose 1-phosphate <=> Diphosphate + UDP-glucose (R00289, EC 2.7.7.9). Catalysed by UTP--glucose-1-phosphate uridylyltransferase: A0259_10265, A0259_14045.
- D-Fructose <=> D-Fructose 6-phosphate. ATP + D-Fructose <=> ADP + D-Fructose 6-phosphate (R00760, EC 2.7.1.4). Catalysed by fructokinase: A0259_05615.
- Sucrose <=> D-Fructose. Sucrose + H2O <=> D-Fructose + D-Glucose (R00801, EC 3.2.1.20). Catalysed by alpha-glucosidase: A0259_05655, A0259_22185.
- UDP-glucose <=> alpha,alpha'-Trehalose 6-phosphate. UDP-glucose + alpha-D-Glucose 6-phosphate <=> UDP + alpha,alpha'-Trehalose 6-phosphate (R02737, EC 2.4.1.15). Catalysed by trehalose 6-phosphate synthase: A0259_13595.
- alpha,alpha'-Trehalose 6-phosphate <=> alpha,alpha-Trehalose. alpha,alpha'-Trehalose 6-phosphate + H2O <=> alpha,alpha-Trehalose + Orthophosphate (R02778, EC 3.1.3.12). Catalysed by trehalose 6-phosphate phosphatase: A0259_13600.
- Enzyme N6-(dihydrolipoyl)lysine + NAD+ <=> Enzyme N6-(lipoyl)lysine + NADH + H+ (R07618, EC 1.8.1.4). Catalysed by dihydrolipoyl dehydrogenase: A0259_04415.
- Sinigrin-6-phosphate + H2O <=> Allyl isothiocyanate + Sulfate + D-Glucose 6-phosphate (R13792, EC 3.2.1.86). Catalysed by 6-phospho-beta-glucosidase: A0259_00070, A0259_17175, A0259_18070.

[Other genes on the map]
- glpE (A0259_20880): thiosulfate sulfurtransferase [K02439; EC 2.8.1.1]
- A0259_09590: phosphate acyltransferase [K03621; EC 2.3.1.274]
- A0259_19530: hypothetical protein [K24843]

[Modules complete in this genome]
- Valine/isoleucine biosynthesis, pyruvate => valine / 2-oxobutanoate => isoleucine (M00019)
- Cysteine biosynthesis, serine => cysteine (M00021)
- Shikimate pathway, phosphoenolpyruvate + erythrose-4P => chorismate (M00022)
- Tryptophan biosynthesis, chorismate => tryptophan (M00023)
- Phenylalanine biosynthesis, chorismate => phenylpyruvate => phenylalanine (M00024)
- Riboflavin biosynthesis, plants and bacteria, GTP => riboflavin/FMN/FAD (M00125)
- C10-C20 isoprenoid biosynthesis, bacteria (M00364)
- Histidine biosynthesis, PRPP => histidine (M00026)
- Glyoxylate cycle (M00012)
- Menaquinone biosynthesis, chorismate (+ polyprenyl-PP) => menaquinol (M00116)
- Ubiquinone biosynthesis, prokaryotes, chorismate (+ polyprenyl-PP) => ubiquinol (M00117)
- Pantothenate biosynthesis, valine/L-aspartate => pantothenate (M00119)
- Threonine biosynthesis, aspartate => homoserine => threonine (M00018)
- Heme biosynthesis, plants and bacteria, glutamate => heme (M00121)
- C5 isoprenoid biosynthesis, non-mevalonate pathway (M00096)
- Leucine biosynthesis, 2-oxoisovalerate => 2-oxoisocaproate (M00432)
- Siroheme biosynthesis, glutamyl-tRNA => siroheme (M00846)
- dTDP-L-Rha biosynthesis, Glc-1P => dTDP-L-Rha (M00793)
- Ubiquinone biosynthesis, O2-independent, prokaryotes, chorismate (+ polyprenyl-PP) => ubiquinol (M00989)
